Fatty acid elongation (even-chain) in Homo sapiens
Subsystem of blankName (QuantitativeBiology/ai-hackathon-humangem), a genome-scale metabolic model of Homo sapiens. It holds 20 reactions and 15 genes.

1. MAR02190, EC 2.3.1.199
   H+ + malonyl-CoA + palmitoyl-CoA => 3-oxooctadecanoyl-CoA + CO2 + CoA  (cytosol)
   Genes: ELOVL5 or ELOVL1 or ELOVL4 or ELOVL3 or ELOVL7 or ELOVL6 or ELOVL2
   Evidence: PMID 16564093, 19505953, 17583696, 12032166, 11567032

2. 3-hydroxyoctadecanoyl-CoA:NADP+ oxidoreductase (MAR02191), EC 1.1.1.330
   3-oxooctadecanoyl-CoA + H+ + NADPH => 3-hydroxyoctadecanoyl-CoA + NADP+  (cytosol)
   Genes: HSD17B12
   Evidence: PMID 10479480, 12482854

3. MAR02193, EC 4.2.1.134
   3-hydroxyoctadecanoyl-CoA => (2E)-octadecenoyl-CoA + H2O  (cytosol)
   Genes: HACD3 or HIGD2A or HACD1 or HACD4 or HACD2
   Evidence: PMID 16564093, 4379659

4. octadecanoyl-CoA:NADP+ trans-2-oxidoreductase (MAR02194), EC 1.3.1.93
   (2E)-octadecenoyl-CoA + H+ + NADPH => NADP+ + stearoyl-CoA  (cytosol)
   Genes: TECR or TECRL
   Evidence: PMID 12482854, 10479480

5. MAR02201, EC 2.3.1.199
   H+ + malonyl-CoA + stearoyl-CoA => 3-oxoeicosanoyl-CoA + CO2 + CoA  (cytosol)
   Genes: ELOVL5 or ELOVL1 or ELOVL4 or ELOVL3 or ELOVL7 or ELOVL6 or ELOVL2
   Evidence: PMID 10479480

6. MAR02202, EC 1.1.1.330
   3-oxoeicosanoyl-CoA + H+ + NADPH => 3-hydroxyeicosanoyl-CoA + NADP+  (cytosol)
   Genes: HSD17B12
   Evidence: PMID 10479480

7. MAR02203, EC 4.2.1.134
   3-hydroxyeicosanoyl-CoA => (2E)-eicosenoyl-CoA + H2O  (cytosol)
   Genes: HACD3 or HIGD2A or HACD1 or HACD4 or HACD2
   Evidence: PMID 10479480

8. MAR02204, EC 1.3.1.93
   (2E)-eicosenoyl-CoA + H+ + NADPH => eicosanoyl-CoA + NADP+  (cytosol)
   Genes: TECR or TECRL
   Evidence: PMID 10479480

9. MAR02205, EC 2.3.1.199
   eicosanoyl-CoA + H+ + malonyl-CoA => 3-oxodocosanoyl-CoA + CO2 + CoA  (cytosol)
   Genes: ELOVL5 or ELOVL1 or ELOVL4 or ELOVL3 or ELOVL7 or ELOVL6 or ELOVL2
   Evidence: PMID 10479480, 19826053

10. MAR02208, EC 1.1.1.330
   3-oxodocosanoyl-CoA + H+ + NADPH => 3-hydroxydocosanoyl-CoA + NADP+  (cytosol)
   Genes: HSD17B12
   Evidence: PMID 10479480

11. MAR02209, EC 4.2.1.134
   3-hydroxydocosanoyl-CoA => (2E)-docosenoyl-CoA + H2O  (cytosol)
   Genes: HACD3 or HIGD2A or HACD1 or HACD4 or HACD2
   Evidence: PMID 10479480

12. MAR02210, EC 1.3.1.93
   (2E)-docosenoyl-CoA + H+ + NADPH => docosanoyl-CoA + NADP+  (cytosol)
   Genes: TECR or TECRL
   Evidence: PMID 10479480

13. MAR02211, EC 2.3.1.199
   docosanoyl-CoA + H+ + malonyl-CoA => 3-oxotetracosanoyl-CoA + CO2 + CoA  (cytosol)
   Genes: ELOVL5 or ELOVL1 or ELOVL4 or ELOVL3 or ELOVL7 or ELOVL6 or ELOVL2
   Evidence: PMID 10479480

14. MAR02212, EC 1.1.1.330
   3-oxotetracosanoyl-CoA + H+ + NADPH => 3-hydroxytetracosanoyl-CoA + NADP+  (cytosol)
   Genes: HSD17B12
   Evidence: PMID 10479480

15. MAR02213, EC 4.2.1.134
   3-hydroxytetracosanoyl-CoA => (2E)-tetracosenoyl-CoA + H2O  (cytosol)
   Genes: HACD3 or HIGD2A or HACD1 or HACD4 or HACD2
   Evidence: PMID 10479480

16. MAR02214, EC 1.3.1.93
   (2E)-tetracosenoyl-CoA + H+ + NADPH => NADP+ + tetracosanoyl-CoA  (cytosol)
   Genes: TECR or TECRL
   Evidence: PMID 10479480

17. MAR02215, EC 2.3.1.199
   H+ + malonyl-CoA + tetracosanoyl-CoA => 3-oxohexacosanoyl-CoA + CO2 + CoA  (cytosol)
   Genes: ELOVL5 or ELOVL1 or ELOVL4 or ELOVL3 or ELOVL7 or ELOVL6 or ELOVL2
   Evidence: PMID 18728184, 16036915

18. MAR02217, EC 1.1.1.330
   3-oxohexacosanoyl-CoA + H+ + NADPH => 3-hydroxyhexacosanoyl-CoA + NADP+  (cytosol)
   Genes: HSD17B12

19. MAR02218, EC 4.2.1.134
   3-hydroxyhexacosanoyl-CoA => (2E)-hexacosenoyl-CoA + H2O  (cytosol)
   Genes: HACD3 or HIGD2A or HACD1 or HACD4 or HACD2

20. MAR02219, EC 1.3.1.93
   (2E)-hexacosenoyl-CoA + H+ + NADPH => hexacosanoyl-CoA + NADP+  (cytosol)
   Genes: TECR or TECRL

Genes: ELOVL5, ELOVL1, ELOVL4, ELOVL3, ELOVL7, ELOVL6, ELOVL2, HSD17B12, HACD3, HIGD2A, HACD1, HACD4, HACD2, TECR, TECRL